Cardiolipin Biosynthesis CL(14:0/15:0/16:1(9Z)/23:1(11Z)) (SMP0007894, PW008752)

Organism: Saccharomyces cerevisiae
Category: Metabolic

Description:
The biosynthesis of cardiolipin (CL) begins in the endoplasmic reticulum. Glycerone phosphate interacts with an NADPH resulting in the release of NADP and glycerol 3-phosphate. Glycerol 3-phosphate reacts with glycerol-3-phosphate O-acyltransferase resulting in the release of 1-acyl-sn-glycerol 3-phosphate (lysophosphatidic acid or LysoPA). The resulting compound reacts with an acyl-CoA via lysophosphatidate acyltransferase, resulting in the release of a phosphatidic acid (PA or 1,2-diacyl-sn-glycerol 3-phosphate). Phosphatidic acid is transported to the mitochondrial outer membrane. Once in, it gets transported into the mitochondrial inner membrane. The phosphatidic acid reacts with cytidine triphosphate through a phosphatidate cytidyltransferase resulting in the release of a CDP-diacylglycerol (CDP-DG). The resulting compound reacts with a glycerol 3-phosphate through a CDP-diacylglycerol-glycerol-3-phosphate 3-phosphatidyltransferase resulting in the release of cytidine monophosphate and phosphatidylglycerophosphate (PGP). PGP reacts with phosphatidylglycerophosphatase GEP4 resulting in the release of phosphatidylglycerol (PG). PG reacts with a CDP-DG through a cardiolipin synthase resulting in the release of CL and cytidine monophosphate. Cardiolipin remodelling begins with the removal of an acyl chain to form 1-monolysocardiolipin (1-MLCL) via the lipase Cld1p. This is followed by the enzyme Taz1p transferring an acyl chain from a phospholipid (e.g. phosphatidylcholine) to reform cardiolipin.

Proteins:
Glycerol-3-phosphate O-acyltransferase 2 (GPT2, P36148); Glycerol-3-phosphate O-acyltransferase 1 (SCT1, P32784); acyl-CoA:lyso-phospholipid acyltransferase (ALE1, Q08548); Probable 1-acyl-sn-glycerol-3-phosphate acyltransferase (SLC1, P33333); Lipase 4 (TGL4, P36165); Lysophosphatidic acid:oleoyl-CoA acyltransferase 1 (LOA1, Q06508); Lipase 5 (TGL5, Q12043); CDP-diacylglycerol--glycerol-3-phosphate 3-phosphatidyltransferase (PGS1, P25578); Phosphatidate cytidylyltransferase, mitochondrial (TAM41, P53230); Phosphatidylglycerophosphatase GEP4, mitochondrial (GEP4, P38812); Protein UPS1, mitochondrial (UPS1, Q05776); Mitochondrial distribution and morphology protein 34 (MDM34, P53083); Phosphatidate cytidylyltransferase (CDS1, P38221); Mitochondrial distribution and morphology protein 35 (MDM35, O60200); Maintenance of mitochondrial morphology protein 1 (MMM1, P41800); Mitochondrial distribution and morphology protein 10 (MDM10, P18409); Mitochondrial distribution and morphology protein 12 (MDM12, Q92328); Cardiolipin synthase (CMP-forming) (CRD1, Q07560); lipase Cldp1 (CENPK1137D_3078, N1P9W4); transacylase Taz1p (CENPK1137D_1833, N1NWI7)

Metabolites:
(2E)-Hexadecenoyl-CoA; 1-MLCL(0:0/14:0/15:0/16:1(9Z)); 1-palmitoylglycerol 3-phosphate; 2-MLCL(14:0/15:0/16:1(9Z)/0:0); CDP-DG(14:0/15:0); CDP-DG(16:1(9Z)/23:1(11Z)); CL(14:0/15:0/16:1(9Z)/23:1(11Z)); Coenzyme A; Cytidine monophosphate; Cytidine triphosphate; Glycerol 3-phosphate; Glycerone phosphate; Hydrogen Ion; NADP; NADPH; PA(14:0/15:0); PG(14:0/15:0); PGP(14:0/15:0); Palmityl-CoA; Phosphate; Pyrophosphate; Water

Steps:
1. Hydrogen Ion + Glycerone phosphate + NADPH => NADP + Glycerol 3-phosphate
2. (2E)-Hexadecenoyl-CoA + Glycerol 3-phosphate => Coenzyme A + 1-palmitoylglycerol 3-phosphate; catalysed by Glycerol-3-phosphate O-acyltransferase (GPT2, SCT1)
3. Palmityl-CoA + 1-palmitoylglycerol 3-phosphate => Coenzyme A + PA(14:0/15:0); catalysed by oleoyl-CoA: lysophosphatidate acyltransferase (LOA1, ALE1, TGL4, SLC1, TGL5)
4. Transport: PA(14:0/15:0) [Mitochondrial Outer Membrane] => PA(14:0/15:0) [Inner Membrane]; transporter: Ups1/Mdm35p heterodimer (UPS1, MDM35)
5. Transport: PA(14:0/15:0) [Endoplasmic Reticulum] => PA(14:0/15:0) [Mitochondrial Outer Membrane]; transporter: ERMES COMPLEX (MMM1, MDM12, MDM10, MDM34)
6. Cytidine triphosphate + PA(14:0/15:0) + Hydrogen Ion => CDP-DG(14:0/15:0) + Pyrophosphate; catalysed by Phosphatidate cytidylyltransferase (CDS1, TAM41); EC 2.7.7.41
7. CDP-DG(14:0/15:0) + Glycerol 3-phosphate => Cytidine monophosphate + Hydrogen Ion + PGP(14:0/15:0); catalysed by CDP-diacylglycerol--glycerol-3-phosphate 3-phosphatidyltransferase (PGS1); EC 2.7.8.5
8. Water + PGP(14:0/15:0) => PG(14:0/15:0) + Phosphate; catalysed by Phosphatidylglycerophosphatase GEP4, mitochondrial (GEP4); EC 3.1.3.27
9. PG(14:0/15:0) + CDP-DG(16:1(9Z)/23:1(11Z)) => Cytidine monophosphate + Hydrogen Ion + CL(14:0/15:0/16:1(9Z)/23:1(11Z)); catalysed by Cardiolipin synthase (CMP-forming) (CRD1); EC 2.7.8.41
10. CL(14:0/15:0/16:1(9Z)/23:1(11Z)) => CL(14:0/15:0/16:1(9Z)/23:1(11Z)) (the change is not specified)
11. CL(14:0/15:0/16:1(9Z)/23:1(11Z)) => 1-MLCL(0:0/14:0/15:0/16:1(9Z)); catalysed by lipase Cldp1 (CENPK1137D_3078)
12. 1-MLCL(0:0/14:0/15:0/16:1(9Z)) => 2-MLCL(14:0/15:0/16:1(9Z)/0:0)
13. 2-MLCL(14:0/15:0/16:1(9Z)/0:0) => 2-MLCL(14:0/15:0/16:1(9Z)/0:0) (the change is not specified)
14. 2-MLCL(14:0/15:0/16:1(9Z)/0:0) => CL(14:0/15:0/16:1(9Z)/23:1(11Z)); catalysed by transacylase Taz1p (CENPK1137D_1833)